SRR9206504.asm1 (Gibbons-Lab/2021_microbiome_course_data): Exchange and demand reactions
Organism: an organism or community that the file does not name
271 reactions.

Boundary reactions, cytosol, leaves the system: P-Cresol; 4-Hydroxy-benzyl alcohol; Aminoacetaldehyde; S-Adenosyl-4-methylthio-2-oxobutanoate; Lipoate (protein bound); Siroheme.
Boundary reactions, extracellular space, both ways: (S)-Propane-1,2-diol; 1,4-alpha-D-glucan; 1,5-Diaminopentane; 2,5-diketo-D-gluconate; 2-Aminoethylphosphonate; 2-Dehydro-D-gluconate; N 2 methyl 3 5 dinitrophenyl 4 methyl 3 5 dinitroaniline; 2 methyl butanoic acid; 2 methylpropanoic acid; 2-Phosphoglycolate; N N bis 3 5 dinitrotolyl amine; 3 AMP; 3 CMP; 3-Methylbutanoic acid; 3 methylbutanoic acid; 4-Aminobutanoate; 4-Amino-5-hydroxymethyl-2-methylpyrimidine; 4-Hydroxyphenylacetate; Trans 4 Hydroxy L proline; 4 Oxopentanoate; 5'-deoxyribose; 5-Methylthio-D-ribose; L-alanine-D-glutamate-meso-2,6-diaminoheptanedioate; L-alanine-D-glutamate; L-alanine-L-glutamate; Alpha L Arabinan; L-Cysteate; 3 hydroxyheptanoic acid; 3 Hydroxy 10 phenyldecanoic acid; 3 Hydroxy 7 phenylheptanoic acid; 3 Hydroxy 6 phenylhexanoic acid; 3 Hydroxy 9 phenylnonanoic acid; 3 Hydroxy 8 phenyloctanoic acid; 3 Hydroxy 5 phenylpentanoic acic; 3 Hydroxypentanoic acid; 4-aminobenzoate-glutamate; L Arabinitol; Acetaldehyde; N-Acetyl-D-glucosamine; R Acetoin; Acetamide; Adenine; Ala L asp L; Ala L glu L; Ala-L-Thr-L; D-Alanine; L-Alanine; Ala-Gln; Ala-His; Ala-Leu; L-alanylglycine; Alginate 5 units of D mannuronate completelly acetylated; L-Arabinose; Alpha-L-Arabinan (3 subunits); L-Arginine; L-Asparagine; L-Aspartate; Biotin; Butyrate (n-C4:0); Benzoate; Calcium; L-Carnosine; Cellobiose; Cys Gly; Choline; Choline sulfate; Citrate; Chloride; Carboxymycobactin T (R=8 carbon, final carbon is carboxyl group); CO2; Carbon monoxide; Coenzyme A; Co2+; L-Carnitine; Copper; Hydrogen cyanide; L-Cysteine; 2,3-dihydroxybenzoate; DAMP; Decanoate (n-C10:0); DCMP; DGMP; DIMP C10H12N4O7P; Deoxyribose; DTMP; DUMP; 1-deoxy-D-xylulose; Enterochelin; Formaldehyde; Fe2+; Iron (Fe3+); Fe(III)dicitrate; 2-3-dihydroxybenzoylserine trimer-Fe-III; Ferrypyoverdine P putida KT2440 specific; Fe-enterobactin; Folate; D-Fructose; L-Fucose; Fumarate; Sn-Glycero-3-phosphocholine; Glycerophosphoglycerol; Glycerophosphoserine; Beta D-Galactose; D-Galactose; D-Galactarate; D-Galactonate; D Galactarate; Galactitol; D-Galacturonate; Glycolaldehyde; D-Glucose; D Gluconate; D-Gluconate; D-Glucuronate; L-Glutamine; L-Glutamate; Beta-1,3/1,4-glucan (Barley, n=4, Glc beta1->3,4 Glc); Beta-1,3/1,4-glucan (Barley, n=6, Glc beta1->3,4 Glc); Glutarate; Gly asn L; Gly asp L; Gly-Cys; Glycine; Gly-Gln; Gly glu L; Gly-Leu; Gly-Met; Gly-Phe; Gly pro L C7H12N2O3; Gly-Tyr; D-Glyceraldehyde; Glycine betaine; Glycerol 3-phosphate; Glycerol; Glycolate; Glycine-glycine-glutamine tripeptide; Oxidized glutathione; Reduced glutathione; Guanine; Hydrogen; Hydrogen peroxide; H2O; Hydrogen sulfide; H+; Hydroxylamine; Bicarbonate; L-Histidine; Heptanoate; Hexanoate (n-C6:0); Isobutanol.
Boundary reactions, extracellular space, both ways: L-Isoleucine; Indole; Myo-Inositol; Iron bound extracellular staphyloferrin A; Iron bound extracellular staphyloferrin B; Potassium; D-Lactate; L-Lactate; Lactose; L-Leucine; Lipoate; Laminaribiose; L-Lysine; Lysine-glutamine-glycine tripeptide; L-Lyxose; M-Xylene; D-Malate; L-Malate; Maltose; Maltohexaose; D-Mannose; Mannotetraose; Methanol; Met L ala L C8H16N2O3S; D-Methionine; L-Methionine; 1-O-methyl-Beta-D-glucuronate; L methionine R oxide; L Methionine S oxide; Magnesium; Manganese; Molybdate; Methanesulfonate; Nitrogen; Ammonium; Nitrite; Nitrate; Nitric oxide; O2; Octadecenoate (n-C18:1); Octanoate (n-C8:0); Ornithine; Oxalate; P-methyltoluene; Phenylacetaldehyde; Phenylethyl alcohol; Phenethylamine; L-Phenylalanine; 10 Phenyldecanoic acid; 7 Phenylheptanoic acid; 6 Phenylhexanoic acid; Protoheme; 9 Phenylnonanoic acid; 8 Phenyloctanoic acid; 5 phenylvaleric acid; Phosphate; Pimelate; Propanoyl phosphate; Diphosphate; L-Proline; L-Prolinylglycine; Pentanoate; Putrescine; Pyoverdine P putida specific; Raffinose; D-Ribose; Riboflavin C17H20N4O6; L-Rhamnose; Sulfur; Salicylate; Salmochelin-S4; Salmochelin-S4-Fe-III; D-Sorbitol; Selenate; D-Serine; L-Serine; Serine-glutamine-glycine tripeptide; Siroheme; Shikimate; Selenite; Sulfite; Sulfate; Spermidine; Staphyloferrin A; Staphyloferrin B; Succinate; Sucrose; D-tartrate; Taurine; Thiocyanate; Tetrathionate; Thiamin; L-Threonine; Thymine; 2 4 6 Trinitrotoluene; Toluene; Trehalose; L-Tryptophan; Thiosulfate; L-Tyrosine; Undecaprenyl diphosphate; Undecaprenyl phosphate; UDP-D-glucuronate; Uracil; Urate; Urea; L-Valine; Xanthine; Xanthosine 5'-phosphate; Xylotriose; D-Xylose; Xylan (4 backbone units, 1 glcur side chain); Xylan (8 backbone units, 2 glcur side chain); Xylobiose; Zinc.